One subsystem of GCA_040096145.1 (dienerlab/2026_strain_course), a genome-scale metabolic model of an organism or community that the file does not name: 60 reactions and 9 genes.

- CoA + 3-Oxoadipyl-CoA => Acetyl-CoA + Succinyl-CoA in the cytosol. Succinyl-CoA:acetyl-CoA C-acyltransferase (EC 2.3.1.16, 2.3.1.9), encoded by JBBMFH010000001_1_378 or JBBMFH010000024_1_6 or JBBMFH010000034_1_6 or JBBMFH010000047_1_14. KEGG R00829; MetaNetX MNXR94967.
- Acetyl-CoA + Propionyl-CoA <=> CoA + 2-Methylacetoacetyl-CoA in the cytosol. acetyl-CoA:propanoyl-CoA 2-C-acetyltransferase (EC 2.3.1.16, 2.3.1.9), encoded by JBBMFH010000001_1_378 or JBBMFH010000024_1_6 or JBBMFH010000034_1_6 or JBBMFH010000047_1_14. KEGG R00927; MetaNetX MNXR95195.
- Acetyl-CoA + Butyryl-CoA <=> CoA + 3-Oxohexanoyl-CoA in the cytosol. butanoyl-CoA:acetyl-CoA C-butanoyltransferase (EC 2.3.1.16, 2.3.1.9), encoded by JBBMFH010000001_1_378 or JBBMFH010000024_1_6 or JBBMFH010000034_1_6 or JBBMFH010000047_1_14. KEGG R01177; MetaNetX MNXR95196.
- NAD + (S)-Hydroxyhexanoyl-CoA <=> H+ + NADH + 3-Oxohexanoyl-CoA in the cytosol. (S)-Hydroxyhexanoyl-CoA:NAD+ oxidoreductase (EC 1.1.1.35), encoded by JBBMFH010000001_1_377 or JBBMFH010000024_1_5 or JBBMFH010000047_1_12. KEGG R04748; MetaNetX MNXR100543.
- Acetyl-CoA + Octanoyl-CoA <=> CoA + 3-Oxodecanoyl-CoA in the cytosol. Octanoyl-CoA:acetyl-CoA C-acyltransferase (EC 2.3.1.16, 2.3.1.9), encoded by JBBMFH010000001_1_378 or JBBMFH010000024_1_6 or JBBMFH010000034_1_6 or JBBMFH010000047_1_14. KEGG R03778; MetaNetX MNXR95198.
- NAD + (S)-Hydroxydecanoyl-CoA <=> H+ + NADH + 3-Oxodecanoyl-CoA in the cytosol. (S)-Hydroxydecanoyl-CoA:NAD+ oxidoreductase (EC 1.1.1.35), encoded by JBBMFH010000001_1_377 or JBBMFH010000024_1_5 or JBBMFH010000047_1_12. KEGG R04743; MetaNetX MNXR100545.
- Acetyl-CoA + Myristoyl-CoA <=> CoA + 3-Oxopalmitoyl-CoA in the cytosol. myristoyl-CoA:acetylCoA C-myristoyltransferase (EC 2.3.1.16, 2.3.1.9), encoded by JBBMFH010000001_1_378 or JBBMFH010000024_1_6 or JBBMFH010000034_1_6 or JBBMFH010000047_1_14. KEGG R03991; MetaNetX MNXR95203.
- NAD + (S)-3-Hydroxyhexadecanoyl-CoA <=> H+ + NADH + 3-Oxopalmitoyl-CoA in the cytosol. (S)-3-Hydroxyhexadecanoyl-CoA:NAD+ oxidoreductase (EC 1.1.1.35), encoded by JBBMFH010000001_1_377 or JBBMFH010000024_1_5 or JBBMFH010000047_1_12. KEGG R04737; MetaNetX MNXR100548.
- Acetyl-CoA + Decanoyl-CoA <=> CoA + 3-Oxododecanoyl-CoA in the cytosol. Decanoyl-CoA:acetyl-CoA C-acyltransferase (EC 2.3.1.16, 2.3.1.9), encoded by JBBMFH010000001_1_378 or JBBMFH010000024_1_6 or JBBMFH010000034_1_6 or JBBMFH010000047_1_14. KEGG R04742; MetaNetX MNXR95200.
- NAD + (S)-3-Hydroxydodecanoyl-CoA <=> H+ + NADH + 3-Oxododecanoyl-CoA in the cytosol. (S)-3-Hydroxydodecanoyl-CoA:NAD+ oxidoreductase (EC 1.1.1.35), encoded by JBBMFH010000001_1_377 or JBBMFH010000024_1_5 or JBBMFH010000047_1_12. KEGG R04741; MetaNetX MNXR100546.
- Acetyl-CoA + Hexanoyl-CoA <=> CoA + 3-Oxooctanoyl-CoA in the cytosol. Hexanoyl-CoA:acetyl-CoA C-acyltransferase (EC 2.3.1.16, 2.3.1.9), encoded by JBBMFH010000001_1_378 or JBBMFH010000024_1_6 or JBBMFH010000034_1_6 or JBBMFH010000047_1_14. KEGG R04747; MetaNetX MNXR109092.
- NAD + (S)-Hydroxyoctanoyl-CoA <=> H+ + NADH + 3-Oxooctanoyl-CoA in the cytosol. (S)-Hydroxyoctanoyl-CoA:NAD+ oxidoreductase (EC 1.1.1.35), encoded by JBBMFH010000001_1_377 or JBBMFH010000024_1_5 or JBBMFH010000047_1_12. KEGG R04745; MetaNetX MNXR100544.
- CoA + Benzoyl acetyl-CoA <=> H+ + Acetyl-CoA + Benzoyl-CoA in the cytosol. rxn03796 (EC 2.3.1.16, 2.3.1.9), encoded by JBBMFH010000001_1_378 or JBBMFH010000024_1_6 or JBBMFH010000034_1_6 or JBBMFH010000047_1_14. KEGG R05506; MetaNetX MNXR109642.
- Acetyl-CoA + Acyl-CoA <=> CoA + 3-Oxoacyl-CoA in the cytosol. Acyl-CoA:acetyl-CoA C-acyltransferase (EC 2.3.1.16, 2.3.1.9), encoded by JBBMFH010000001_1_378 or JBBMFH010000024_1_6 or JBBMFH010000034_1_6 or JBBMFH010000047_1_14. KEGG R00391; MetaNetX MNXR100928.
- NAD + (S)-3-Hydroxyacyl-CoA <=> H+ + NADH + 3-Oxoacyl-CoA in the cytosol. (3S)-3-Hydroxyacyl-CoA:NAD+ oxidoreductase (EC 1.1.1.35), encoded by JBBMFH010000001_1_377 or JBBMFH010000024_1_5 or JBBMFH010000047_1_12. KEGG R01778; MetaNetX MNXR100551.
- Acetyl-CoA + Lauroyl-CoA <=> CoA + 3-Oxotetradecanoyl-CoA in the cytosol. Lauroyl-CoA:acetyl-CoA C-acyltransferase (EC 2.3.1.16, 2.3.1.9), encoded by JBBMFH010000001_1_378 or JBBMFH010000024_1_6 or JBBMFH010000034_1_6 or JBBMFH010000047_1_14. KEGG R03858; MetaNetX MNXR95201.
- H+ + NADH + 3-Oxotetradecanoyl-CoA => NAD + (S)-3-Hydroxytetradecanoyl-CoA in the cytosol. (S)-3-Hydroxytetradecanoyl-CoA:NAD+ oxidoreductase (EC 1.1.1.35), encoded by JBBMFH010000001_1_377 or JBBMFH010000024_1_5 or JBBMFH010000047_1_12. KEGG R04739; MetaNetX MNXR100547.
- (S)-3-Hydroxytetradecanoyl-CoA <=> H2O + (2E)-Tetradecenoyl-CoA in the cytosol. (S)-3-Hydroxytetradecanoyl-CoA hydro-lyase (EC 4.2.1.17), encoded by JBBMFH010000001_1_377 or JBBMFH010000024_1_5 or JBBMFH010000047_1_10 or JBBMFH010000047_1_11. KEGG R04740; MetaNetX MNXR97891.
- Acetyl-CoA + OPC6-CoA <=> CoA + 3-Oxo-OPC8-CoA in the cytosol. rxn07681 (EC 2.3.1.16, 2.3.1.9), encoded by JBBMFH010000001_1_378 or JBBMFH010000024_1_6 or JBBMFH010000034_1_6 or JBBMFH010000047_1_14. KEGG R07891; MetaNetX MNXR111474.
- NAD + 3-Hydroxy-OPC8-CoA <=> H+ + NADH + 3-Oxo-OPC8-CoA in the cytosol. rxn07680 (EC 1.1.1.35), encoded by JBBMFH010000001_1_377 or JBBMFH010000024_1_5 or JBBMFH010000047_1_12. KEGG R07890; MetaNetX MNXR111473.
- Acetyl-CoA + OPC4-CoA <=> CoA + 3-Oxo-OPC6-CoA in the cytosol. rxn07685 (EC 2.3.1.16, 2.3.1.9), encoded by JBBMFH010000001_1_378 or JBBMFH010000024_1_6 or JBBMFH010000034_1_6 or JBBMFH010000047_1_14. KEGG R07895; MetaNetX MNXR111478.
- NAD + 3-Hydroxy-OPC6-CoA <=> H+ + NADH + 3-Oxo-OPC6-CoA in the cytosol. rxn07684 (EC 1.1.1.35), encoded by JBBMFH010000001_1_377 or JBBMFH010000024_1_5 or JBBMFH010000047_1_12. KEGG R07894; MetaNetX MNXR111477.
- Acetyl-CoA + (+)-7-Isojasmonic acid CoA <=> CoA + 3-Oxo-OPC4-CoA in the cytosol. rxn07689 (EC 2.3.1.16, 2.3.1.9), encoded by JBBMFH010000001_1_378 or JBBMFH010000024_1_6 or JBBMFH010000034_1_6 or JBBMFH010000047_1_14. KEGG R07899; MetaNetX MNXR111482.
- NAD + 3-Hydroxy-OPC4-CoA <=> H+ + NADH + 3-Oxo-OPC4-CoA in the cytosol. rxn07688 (EC 1.1.1.35), encoded by JBBMFH010000001_1_377 or JBBMFH010000024_1_5 or JBBMFH010000047_1_12. KEGG R07898; MetaNetX MNXR111481.
- Acetyl-CoA + (4Z,7Z,10Z,13Z,16Z,19Z)-Docosahexaenoyl-CoA <=> CoA + (6Z,9Z,12Z,15Z,18Z,21Z)-3-Oxotetracosahexa-6,9,12,15,18,21-enoyl-CoA in the cytosol. rxn07727 (EC 2.3.1.16, 2.3.1.9), encoded by JBBMFH010000001_1_378 or JBBMFH010000024_1_6 or JBBMFH010000034_1_6 or JBBMFH010000047_1_14. KEGG R07937; MetaNetX MNXR111520.
- Acetyl-CoA + (4Z,7Z,10Z,13Z,16Z)-Docosapentaenoyl-CoA <=> CoA + (6Z,9Z,12Z,15Z,18Z)-3-Oxotetracosapenta-6,9,12,15,18-enoyl-CoA in the cytosol. rxn07743 (EC 2.3.1.16, 2.3.1.9), encoded by JBBMFH010000001_1_378 or JBBMFH010000024_1_6 or JBBMFH010000034_1_6 or JBBMFH010000047_1_14. KEGG R07953; MetaNetX MNXR111536.
- CoA + 7-Methyl-3-oxo-6-octenoyl-CoA <=> Acetyl-CoA + 5-Methylhex-4-enoyl-CoA in the cytosol. 7-methyl-3-oxo-6-octenoyl-CoA:acetyl-CoA C-acyltransferase (EC 2.3.1.16, 2.3.1.9), encoded by JBBMFH010000001_1_378 or JBBMFH010000024_1_6 or JBBMFH010000034_1_6 or JBBMFH010000047_1_14. KEGG R08091; MetaNetX MNXR111670.
- CoA + 5-Methyl-3-oxo-4-hexenoyl-CoA <=> H+ + Acetyl-CoA + Dimethylacryloyl-CoA in the cytosol. 3-methylcrotonyl-CoA:acetyl-CoA C-acyltransferase (EC 2.3.1.16, 2.3.1.9), encoded by JBBMFH010000001_1_378 or JBBMFH010000024_1_6 or JBBMFH010000034_1_6 or JBBMFH010000047_1_14. KEGG R08095; MetaNetX MNXR111674.
- 3-Hydroxyisovaleryl-CoA <=> H2O + H+ + Dimethylacryloyl-CoA in the cytosol. 3-Hydroxyisopentyl-CoA hydro-lyase (EC 4.2.1.17), encoded by JBBMFH010000001_1_377 or JBBMFH010000024_1_5 or JBBMFH010000047_1_10 or JBBMFH010000047_1_11. KEGG R04137; MetaNetX MNXR97882.
- NAD + (S)-3-Hydroxybutyryl-CoA <=> H+ + NADH + Acetoacetyl-CoA in the cytosol. (S)-3-Hydroxybutanoyl-CoA:NAD+ oxidoreductase (EC 1.1.1.35), encoded by JBBMFH010000001_1_377 or JBBMFH010000024_1_5 or JBBMFH010000047_1_12. KEGG R01975; MetaNetX MNXR100541.
- 3-Hydroxypropanoyl-CoA <=> H2O + Acrylyl-CoA in the cytosol. 3-Hydroxypropionyl-CoA hydro-lyase (EC 4.2.1.17), encoded by JBBMFH010000001_1_377 or JBBMFH010000024_1_5 or JBBMFH010000047_1_10 or JBBMFH010000047_1_11. KEGG R03045; MetaNetX MNXR100691.
- (S)-3-Hydroxydodecanoyl-CoA <=> H2O + (2E)-Dodecenoyl-CoA in the cytosol. (S)-3-Hydroxydodecanoyl-CoA hydro-lyase (EC 4.2.1.17), encoded by JBBMFH010000001_1_377 or JBBMFH010000024_1_5 or JBBMFH010000047_1_10 or JBBMFH010000047_1_11. KEGG R04170; MetaNetX MNXR97890.
- 2-methyl-3-hydroxy-butyryl-CoA <=> H2O + Tiglyl-CoA in the cytosol. (2S,3S)-3-Hydroxy-2-methylbutanoyl-CoA hydro-liase (EC 4.2.1.17), encoded by JBBMFH010000001_1_377 or JBBMFH010000024_1_5 or JBBMFH010000047_1_10 or JBBMFH010000047_1_11. KEGG R04204; MetaNetX MNXR97894.
- H2O + H+ + Tiglyl-CoA <=> 3-Hydroxy-2-methyl-butyryl-CoA in the cytosol. Enoyl-CoA-hydratase-1 (EC 4.2.1.17), encoded by JBBMFH010000001_1_377 or JBBMFH010000024_1_5 or JBBMFH010000047_1_10 or JBBMFH010000047_1_11.
- H2O + Methacrylyl-CoA <=> (S)-3-Hydroxyisobutyryl-CoA in the cytosol. (S)-3-Hydroxyisobutyryl-CoA hydro-lyase (EC 4.2.1.17), encoded by JBBMFH010000001_1_377 or JBBMFH010000024_1_5 or JBBMFH010000047_1_10 or JBBMFH010000047_1_11. MetaNetX MNXR97885.
- (S)-3-Hydroxyhexadecanoyl-CoA <=> H2O + (2E)-Hexadecenoyl-CoA in the cytosol. (S)-3-Hydroxyhexadecanoyl-CoA hydro-lyase (EC 4.2.1.17), encoded by JBBMFH010000001_1_377 or JBBMFH010000024_1_5 or JBBMFH010000047_1_10 or JBBMFH010000047_1_11. KEGG R04738; MetaNetX MNXR97892.
- (S)-Hydroxydecanoyl-CoA <=> H2O + (2E)-Decenoyl-CoA in the cytosol. (S)-Hydroxydecanoyl-CoA hydro-lyase (EC 4.2.1.17), encoded by JBBMFH010000001_1_377 or JBBMFH010000024_1_5 or JBBMFH010000047_1_10 or JBBMFH010000047_1_11. KEGG R04744; MetaNetX MNXR97889.
- (S)-Hydroxyoctanoyl-CoA <=> H2O + (2E)-Octenoyl-CoA in the cytosol. (S)-Hydroxyoctanoyl-CoA hydro-lyase (EC 4.2.1.17), encoded by JBBMFH010000001_1_377 or JBBMFH010000024_1_5 or JBBMFH010000047_1_10 or JBBMFH010000047_1_11. KEGG R04746; MetaNetX MNXR97888.
- (S)-Hydroxyhexanoyl-CoA <=> H2O + (2E)-Hexenoyl-CoA in the cytosol. (S)-Hydroxyhexanoyl-CoA hydro-lyase (EC 4.2.1.17), encoded by JBBMFH010000001_1_377 or JBBMFH010000024_1_5 or JBBMFH010000047_1_10 or JBBMFH010000047_1_11. KEGG R04749; MetaNetX MNXR97886.
- NAD + 3alpha,7alpha,24-Trihydroxy-5beta-cholestanoyl-CoA <=> H+ + NADH + 3alpha,7alpha-Dihydroxy-5beta-24-oxocholestanoyl-CoA in the cytosol. 3alpha,7alpha,24-trihydroxy-5beta-cholestanoyl-CoA:NAD+ oxidoreductase (EC 1.1.1.35), encoded by JBBMFH010000001_1_377 or JBBMFH010000024_1_5 or JBBMFH010000047_1_12. KEGG R04810; MetaNetX MNXR109134.
- CoA + 3alpha,7alpha-Dihydroxy-5beta-24-oxocholestanoyl-CoA => Propionyl-CoA + Chenodeoxyglycocholoyl-CoA in the cytosol. acetyl-CoA C-acyltransferase, putative / 3-ketoacyl-CoA thiolase, putative (EC 2.3.1.16, 2.3.1.9), encoded by JBBMFH010000001_1_378 or JBBMFH010000024_1_6 or JBBMFH010000034_1_6 or JBBMFH010000047_1_14.
- NAD + 3alpha,7alpha,12alpha,24-Tetrahydroxy-5beta-cholestanoyl-CoA <=> H+ + NADH + 3alpha,7alpha,12alpha-Trihydroxy-5beta-24-oxocholestanoyl-CoA in the cytosol. 3alpha,7alpha,12alpha,24-tetrahydroxy-5beta-cholestanoyl-CoA:NAD+ oxidoreductase (EC 1.1.1.35), encoded by JBBMFH010000001_1_377 or JBBMFH010000024_1_5 or JBBMFH010000047_1_12. KEGG R04812; MetaNetX MNXR109136.
- NAD + (24R,25R)-3alpha,7alpha,12alpha,24-Tetrahydroxy-5beta-cholestan-26- oyl-CoA <=> H+ + NADH + 3alpha,7alpha,12alpha-Trihydroxy-5beta-24-oxocholestanoyl-CoA in the cytosol. 3alpha,7alpha,12alpha,24-tetrahydroxy-5beta-cholestanoyl-CoA:NAD+ oxidoreductase (EC 1.1.1.35), encoded by JBBMFH010000001_1_377 or JBBMFH010000024_1_5 or JBBMFH010000047_1_12.
- NAD + (Hydroxymethylphenyl)succinyl-CoA <=> H+ + NADH + Benzoylsuccinyl-CoA in the cytosol. (3S)-3-Hydroxyacyl-CoA:NAD+ oxidoreductase (EC 1.1.1.35), encoded by JBBMFH010000001_1_377 or JBBMFH010000024_1_5 or JBBMFH010000047_1_12. KEGG R05575; MetaNetX MNXR109693.
- H2O + cis-2-Methyl-5-isopropylhexa-2,5-dienoyl-CoA <=> 3-Hydroxy-2,6-dimethyl-5-methylene-heptanoyl-CoA in the cytosol. cis-2-Methyl-5-isopropylhexa-2,5-dienoyl-CoA hydro-lyase (EC 4.2.1.17), encoded by JBBMFH010000001_1_377 or JBBMFH010000024_1_5 or JBBMFH010000047_1_10 or JBBMFH010000047_1_11. KEGG R06411; MetaNetX MNXR110228.
- H2O + trans-2-Methyl-5-isopropylhexa-2,5-dienoyl-CoA <=> 3-Hydroxy-2,6-dimethyl-5-methylene-heptanoyl-CoA in the cytosol. trans-2-Methyl-5-isopropylhexa-2,5-dienoyl-CoA hydro-lyase (EC 4.2.1.17), encoded by JBBMFH010000001_1_377 or JBBMFH010000024_1_5 or JBBMFH010000047_1_10 or JBBMFH010000047_1_11. KEGG R06412; MetaNetX MNXR110229.
- H+ + NADH + 3-Oxoadipyl-CoA => NAD + (3S)-3-Hydroxyadipyl-CoA in the cytosol. (S)-3-hydroxyacyl-CoA:NAD+ oxidoreductase (EC 1.1.1.35), encoded by JBBMFH010000001_1_377 or JBBMFH010000024_1_5 or JBBMFH010000047_1_12. KEGG R06941; MetaNetX MNXR100555.
- H2O + 5-Carboxy-2-pentenoyl-CoA <=> H+ + (3S)-3-Hydroxyadipyl-CoA in the cytosol. (3S)-3-hydroxyacyl-CoA hydro-lyase (EC 4.2.1.17), encoded by JBBMFH010000001_1_377 or JBBMFH010000024_1_5 or JBBMFH010000047_1_10 or JBBMFH010000047_1_11. MetaNetX MNXR110666.
- (S)-3-Hydroxyacyl-CoA <=> H2O + trans-2-Enoyl-CoA in the cytosol. (3S)-3-Hydroxyacyl-CoA hydro-lyase (EC 4.2.1.17), encoded by JBBMFH010000001_1_377 or JBBMFH010000024_1_5 or JBBMFH010000047_1_10 or JBBMFH010000047_1_11. KEGG R02685; MetaNetX MNXR107667.
- (R)-3-Hydroxyacyl-CoA <=> H2O + cis-2,3-Dehydroacyl-CoA in the cytosol. (3R)-3-Hydroxyacyl-CoA hydro-lyase (EC 4.2.1.17), encoded by JBBMFH010000001_1_377 or JBBMFH010000024_1_5 or JBBMFH010000047_1_10 or JBBMFH010000047_1_11. KEGG R03224; MetaNetX MNXR108030.
- 3-Hydroxy-OPC8-CoA <=> H2O + trans-2-Enoyl-OPC8-CoA in the cytosol. rxn07679 (EC 4.2.1.17), encoded by JBBMFH010000001_1_377 or JBBMFH010000024_1_5 or JBBMFH010000047_1_10 or JBBMFH010000047_1_11. KEGG R07889; MetaNetX MNXR111472.
- 3-Hydroxy-OPC6-CoA <=> H2O + trans-2-Enoyl-OPC6-CoA in the cytosol. rxn07683 (EC 4.2.1.17), encoded by JBBMFH010000001_1_377 or JBBMFH010000024_1_5 or JBBMFH010000047_1_10 or JBBMFH010000047_1_11. KEGG R07893; MetaNetX MNXR111476.
- 3-Hydroxy-OPC4-CoA <=> H2O + trans-2-Enoyl-OPC4-CoA in the cytosol. rxn07687 (EC 4.2.1.17), encoded by JBBMFH010000001_1_377 or JBBMFH010000024_1_5 or JBBMFH010000047_1_10 or JBBMFH010000047_1_11. KEGG R07897; MetaNetX MNXR111480.
- H2O + (2E)-5-Methylhexa-2,4-dienoyl-CoA <=> 3-Hydroxy-5-methylhex-4-enoyl-CoA in the cytosol. 3-hydroxy-5-methylhex-4-enoyl-CoA hydro-lyase (EC 4.2.1.17), encoded by JBBMFH010000001_1_377 or JBBMFH010000024_1_5 or JBBMFH010000047_1_10 or JBBMFH010000047_1_11. KEGG R08093; MetaNetX MNXR111672.
- NAD + 3-Hydroxy-5-methylhex-4-enoyl-CoA <=> H+ + NADH + 5-Methyl-3-oxo-4-hexenoyl-CoA in the cytosol. 3-hydroxy-5-methylhex-4-enoyl-CoA:NAD+ oxidoreductase (EC 1.1.1.35), encoded by JBBMFH010000001_1_377 or JBBMFH010000024_1_5 or JBBMFH010000047_1_12. KEGG R08094; MetaNetX MNXR111673.
- (S)-3-Hydroxyoctadecanoyl-CoA <=> H2O + (2E)-Octadecenoyl-CoA in the cytosol. 3-hydroxyacyl-CoA dehydratase (3-hydroxyoctadecanoyl-CoA) (EC 4.2.1.17), encoded by JBBMFH010000001_1_377 or JBBMFH010000024_1_5 or JBBMFH010000047_1_10 or JBBMFH010000047_1_11.
- NAD + (S)-3-Hydroxyoctadecanoyl-CoA => H+ + NADH + 3-Oxostearoyl-CoA in the cytosol. 3-hydroxyacyl-CoA dehydrogenase (3-oxooctadecanoyl-CoA) (EC 1.1.1.35), encoded by JBBMFH010000001_1_377 or JBBMFH010000024_1_5 or JBBMFH010000047_1_12.
- CoA + 3-Oxostearoyl-CoA => H+ + Acetyl-CoA + Palmitoyl-CoA in the cytosol. 3-ketoacyl-CoA thiolase (EC 2.3.1.16, 2.3.1.9), encoded by JBBMFH010000001_1_378 or JBBMFH010000024_1_6 or JBBMFH010000034_1_6 or JBBMFH010000047_1_14.
- H2O + H+ + Methacrylyl-CoA <=> 3-Hydroxyisobutyryl-CoA in the cytosol. Enoyl-CoA hydratase (EC 4.2.1.17), encoded by JBBMFH010000001_1_377 or JBBMFH010000024_1_5 or JBBMFH010000047_1_10 or JBBMFH010000047_1_11.
- NAD + (2R)-3-hydroxy-2-methylpropanoate <=> H+ + NADH + (2S)-2-methyl-3-oxopropanoate in the cytosol. 3-Hydroxy-2-methylpropanoate:NAD+ oxidoreductase (EC 1.1.1.35), encoded by JBBMFH010000001_1_377 or JBBMFH010000024_1_5 or JBBMFH010000047_1_12.

Subsystem: benzoyl-CoA biosynthesis